C_comes_ATCC27758 (cumbof/muODE): allantoin degradation to ureidoglycolate I (urea producing)
Organism: an organism or community that the file does not name
3 reactions and 1 gene.

reaction | equation | compartment | EC | gene rule | PMID
rxn01748_c0: Allantoin amidohydrolase | H2O + Allantoin => Allantoate | cytosol | 3.5.2.5 | NZ_DS499546_1_13 | -
rxn15333_c0: Allantoin amidohydrolase | H2O + (R)-Allantoin => Allantoate | cytosol | 3.5.2.5 | NZ_DS499546_1_13 | -
rxn15334_c0: (S)(+)-Allantoin amidohydrolase | H2O + (S)-(+)-allantoin => Allantoate | cytosol | 3.5.2.5 | NZ_DS499546_1_13 | -